# Dioxin degradation - Burkholderia thailandensis 2003015869
KEGG pathway btha00621
Organism: Burkholderia thailandensis 2003015869 (Prokaryotes > Bacteria > Betaproteobacteria > Burkholderia)
Genes are placed on KEGG's reference pathway by orthology. The organism may not use every step.
Class: Metabolism > Xenobiotics biodegradation and metabolism

Reactions:
- 4-Hydroxy-2-oxopentanoate => Pyruvate + Acetaldehyde. Acetaldehyde + Pyruvate <=> 4-Hydroxy-2-oxopentanoate (R00750, EC 4.1.3.39). Catalysed by 4-hydroxy 2-oxovalerate aldolase: DR62_5490.
- Acetaldehyde => Acetyl-CoA. Acetaldehyde + CoA + NAD+ <=> Acetyl-CoA + NADH + H+ (R00228, EC 1.2.1.10). Catalysed by acetaldehyde dehydrogenase: DR62_5489.
- 2-Hydroxymuconate <=> gamma-Oxalocrotonate (R03966, EC 5.3.2.6). Catalysed by 4-oxalocrotonate tautomerase: DR62_4631, DR62_5243, DR62_5507.
